AGORA2 Enterococcus faecalis B69486: Fatty acid synthesis
Organism: Enterococcus faecalis B69486
109 reactions and 6 genes.

- 2-methylpropionyl-ACP,isobutyryl-ACP + proton + Malonyl-[acyl-carrier protein] -> 4-methyl-3-oxo-pentanoyl-ACP + acyl carrier protein + Carbon dioxide in the cytosol. 2-methylpropionyl-ACPmalonyl-[acyl-carrier-protein] C-acyltransferase (decarboxylating) (EC 2.3.1.41), encoded by (Q99_RS04410 or Q99_RS20475) and Q99_RS04385.
- 4-methyl-3-oxo-pentanoyl-ACP + proton + Nicotinamide adenine dinucleotide phosphate - reduced <-> 4-methyl-3-hydroxy-pentanoyl-ACP + Nicotinamide adenine dinucleotide phosphate in the cytosol. 4-methyl-3-oxo-pentanoyl-ACPNADP+ oxidoreductase (EC 1.1.1.100), encoded by Q99_RS04405.
- 3-methylbutanoyl-ACP,isovaleryl-ACP + proton + Malonyl-[acyl-carrier protein] -> 5-methyl-3-oxo-hexanoyl-ACP + acyl carrier protein + Carbon dioxide in the cytosol. 3-methylbutanoyl-ACPmalonyl-[acyl-carrier-protein] C-acyltransferase (decarboxylating) (EC 2.3.1.41), encoded by (Q99_RS04410 or Q99_RS20475) and Q99_RS04385.
- 5-methyl-3-oxo-hexanoyl-ACP + proton + Nicotinamide adenine dinucleotide phosphate - reduced <-> 5-methyl-3-hydroxy-hexanoyl-ACP + Nicotinamide adenine dinucleotide phosphate in the cytosol. 5-methyl-3-oxo-hexanoyl-ACPNADP+ oxidoreductase (EC 1.1.1.100), encoded by Q99_RS04405.
- 5-methyl-3-hydroxy-hexanoyl-ACP -> 5-methyl-trans-hex-2-enoyl-ACP + Water in the cytosol. 5-methyl-3-hydroxy-hexanoyl-ACP hydro-lyase (EC 4.2.1.59), no gene assigned.
- 5-methyl-trans-hex-2-enoyl-ACP + proton + Nicotinamide adenine dinucleotide - reduced -> 5-methyl-hexanoyl-ACP + Nicotinamide adenine dinucleotide in the cytosol. 5-methyl-trans-hex-2-enoyl-ACPNAD+ oxidoreductase (A-specific) (EC 1.3.1.9), encoded by Q99_RS20480.
- 5-methyl-hexanoyl-ACP + proton + Malonyl-[acyl-carrier protein] -> 7-methyl-3-oxo-octanoyl-ACP + acyl carrier protein + Carbon dioxide in the cytosol. 5-methyl-hexanoyl-ACPmalonyl-[acyl-carrier-protein] C-acyltransferase (decarboxylating) (EC 2.3.1.41), encoded by (Q99_RS04410 or Q99_RS20475) and Q99_RS04385.
- 7-methyl-3-oxo-octanoyl-ACP + proton + Nicotinamide adenine dinucleotide phosphate - reduced <-> 7-methyl-3-hydroxy-octanoyl-ACP + Nicotinamide adenine dinucleotide phosphate in the cytosol. 7-methyl-3-oxo-octanoyl-ACPNADP+ oxidoreductase (EC 1.1.1.100), encoded by Q99_RS04405.
- 7-methyl-3-hydroxy-octanoyl-ACP -> 7-methyl-trans-oct-2-enoyl-ACP + Water in the cytosol. 7-methyl-3-hydroxy-octanoyl-ACP hydro-lyase (EC 4.2.1.59), no gene assigned.
- 7-methyl-trans-oct-2-enoyl-ACP + proton + Nicotinamide adenine dinucleotide - reduced -> 7-methyl-octanoyl-ACP + Nicotinamide adenine dinucleotide in the cytosol. 7-methyl-trans-oct-2-enoyl-ACPNAD+ oxidoreductase (A-specific) (EC 1.3.1.9), encoded by Q99_RS20480.
- 7-methyl-octanoyl-ACP + proton + Malonyl-[acyl-carrier protein] -> 9-methyl-3-oxo-decanoyl-ACP + acyl carrier protein + Carbon dioxide in the cytosol. 7-methyl-octanoyl-ACPmalonyl-[acyl-carrier-protein] C-acyltransferase (decarboxylating) (EC 2.3.1.41), encoded by Q99_RS04385 and (Q99_RS20475 or Q99_RS04410).
- 9-methyl-3-oxo-decanoyl-ACP + proton + Nicotinamide adenine dinucleotide phosphate - reduced <-> 9-methyl-3-hydroxy-decanoyl-ACP + Nicotinamide adenine dinucleotide phosphate in the cytosol. 9-methyl-3-oxo-decanoyl-ACPNADP+ oxidoreductase (EC 1.1.1.100), encoded by Q99_RS04405.
- 9-methyl-3-hydroxy-decanoyl-ACP -> 9-methyl-trans-dec-2-enoyl-ACP + Water in the cytosol. 9-methyl-3-hydroxy-decanoyl-ACP hydro-lyase (EC 4.2.1.59), no gene assigned.
- 9-methyl-trans-dec-2-enoyl-ACP + proton + Nicotinamide adenine dinucleotide - reduced -> 9-methyl-decanoyl-ACP + Nicotinamide adenine dinucleotide in the cytosol. 9-methyl-trans-dec-2-enoyl-ACPNAD+ oxidoreductase (A-specific) (EC 1.3.1.9), encoded by Q99_RS20480.
- 9-methyl-decanoyl-ACP + proton + Malonyl-[acyl-carrier protein] -> 11-methyl-3-oxo-dodecanoyl-ACP + acyl carrier protein + Carbon dioxide in the cytosol. 9-methyl-decanoyl-ACPmalonyl-[acyl-carrier-protein] C-acyltransferase (decarboxylating) (EC 2.3.1.41), encoded by Q99_RS04385 and (Q99_RS20475 or Q99_RS04410).
- 11-methyl-3-oxo-dodecanoyl-ACP + proton + Nicotinamide adenine dinucleotide phosphate - reduced <-> 11-methyl-3-hydroxy-dodecanoyl-ACP + Nicotinamide adenine dinucleotide phosphate in the cytosol. 11-methyl-3-oxo-dodecanoyl-ACPNADP+ oxidoreductase (EC 1.1.1.100), encoded by Q99_RS04405.
- 11-methyl-3-hydroxy-dodecanoyl-ACP -> 11-methyl-trans-dodec-2-enoyl-ACP + Water in the cytosol. 11-methyl-3-hydroxy-dodecanoyl-ACP hydro-lyase (EC 4.2.1.59), no gene assigned.
- 11-methyl-trans-dodec-2-enoyl-ACP + proton + Nicotinamide adenine dinucleotide - reduced -> 11-methyl-dodecanoyl-ACP + Nicotinamide adenine dinucleotide in the cytosol. 11-methyl-trans-dodec-2-enoyl-ACPNAD+ oxidoreductase (A-specific) (EC 1.3.1.9), encoded by Q99_RS20480.
- 11-methyl-dodecanoyl-ACP + proton + Malonyl-[acyl-carrier protein] -> 13-methyl-3-oxo-tetra-decanoyl-ACP + acyl carrier protein + Carbon dioxide in the cytosol. 11-methyl-dodecanoyl-ACPmalonyl-[acyl-carrier-protein] C-acyltransferase (decarboxylating) (EC 2.3.1.41), encoded by (Q99_RS04410 or Q99_RS20475) and Q99_RS04385.
- 13-methyl-3-oxo-tetra-decanoyl-ACP + proton + Nicotinamide adenine dinucleotide phosphate - reduced <-> 13-methyl-3-hydroxy-tetra-decanoyl-ACP + Nicotinamide adenine dinucleotide phosphate in the cytosol. 13-methyl-3-oxo-tetra-decanoyl-ACPNADP+ oxidoreductase (EC 1.1.1.100), encoded by Q99_RS04405.
- 13-methyl-3-hydroxy-tetra-decanoyl-ACP -> 13-methyl-trans-tetra-dec-2-enoyl-ACP + Water in the cytosol. 13-methyl-3-hydroxy-tetra-decanoyl-ACP hydro-lyase (EC 4.2.1.59), no gene assigned.
- 13-methyl-trans-tetra-dec-2-enoyl-ACP + proton + Nicotinamide adenine dinucleotide - reduced -> 13-methyl-tetra-decanoyl-ACP + Nicotinamide adenine dinucleotide in the cytosol. 13-methyl-trans-tetra-dec-2-enoyl-ACPNAD+ oxidoreductase (A-specific) (EC 1.3.1.9), encoded by Q99_RS20480.
- 13-methyl-tetra-decanoyl-ACP + proton + Malonyl-[acyl-carrier protein] -> 15-methyl-3-oxo-hexa-decanoyl-ACP + acyl carrier protein + Carbon dioxide in the cytosol. 13-methyl-tetra-decanoyl-ACPmalonyl-[acyl-carrier-protein] C-acyltransferase (decarboxylating) (EC 2.3.1.41), encoded by (Q99_RS20475 or Q99_RS04410) and Q99_RS04385.
- 15-methyl-3-oxo-hexa-decanoyl-ACP + proton + Nicotinamide adenine dinucleotide phosphate - reduced <-> 15-methyl-3-hydroxy-hexa-decanoyl-ACP + Nicotinamide adenine dinucleotide phosphate in the cytosol. 15-methyl-3-oxo-hexa-decanoyl-ACPNADP+ oxidoreductase (EC 1.1.1.100), encoded by Q99_RS04405.
- 15-methyl-3-hydroxy-hexa-decanoyl-ACP -> 15-methyl-trans-hexa-dec-2-enoyl-ACP + Water in the cytosol. 15-methyl-3-hydroxy-hexa-decanoyl-ACP hydro-lyase (EC 4.2.1.59), no gene assigned.
- 15-methyl-trans-hexa-dec-2-enoyl-ACP + proton + Nicotinamide adenine dinucleotide - reduced -> 15-methyl-hexa-decanoyl-ACP + Nicotinamide adenine dinucleotide in the cytosol. 15-methyl-trans-hexa-dec-2-enoyl-ACPNAD+ oxidoreductase (A-specific) (EC 1.3.1.9), encoded by Q99_RS20480.
- 2-methylbutanoyl-ACP,2-methylbutyryl-ACP + proton + Malonyl-[acyl-carrier protein] -> 4-methyl-3-oxo-hexanoyl-ACP + acyl carrier protein + Carbon dioxide in the cytosol. 4-methyl-3-oxo-hexanoyl-ACPmalonyl-[acyl-carrier-protein] C-acyltransferase (decarboxylating) (EC 2.3.1.41), encoded by Q99_RS04385 and (Q99_RS20475 or Q99_RS04410).
- 4-methyl-3-oxo-hexanoyl-ACP + proton + Nicotinamide adenine dinucleotide phosphate - reduced <-> 4-methyl-3-hydroxy-hexanoyl-ACP + Nicotinamide adenine dinucleotide phosphate in the cytosol. 4-methyl-3-oxo-hexanoyl-ACPNADP+ oxidoreductase (EC 1.1.1.100), encoded by Q99_RS04405.
- 4-methyl-3-hydroxy-hexanoyl-ACP -> 4-methyl-trans-hex-2-enoyl-ACP + Water in the cytosol. 4-methyl-3-hydroxy-hexanoyl-ACP hydro-lyase (EC 4.2.1.59), no gene assigned.
- 4-methyl-trans-hex-2-enoyl-ACP + proton + Nicotinamide adenine dinucleotide - reduced -> 4-methyl-hexanoyl-ACP + Nicotinamide adenine dinucleotide in the cytosol. 4-methyl-trans-hex-2-enoyl-ACPNAD+ oxidoreductase (A-specific) (EC 1.3.1.9), encoded by Q99_RS20480.
- 4-methyl-hexanoyl-ACP + proton + Malonyl-[acyl-carrier protein] -> 6-methyl-3-oxo-octanoyl-ACP + acyl carrier protein + Carbon dioxide in the cytosol. 4-methyl-hexanoyl-ACPmalonyl-[acyl-carrier-protein] C-acyltransferase (decarboxylating) (EC 2.3.1.41), encoded by (Q99_RS20475 or Q99_RS04410) and Q99_RS04385.
- 6-methyl-3-oxo-octanoyl-ACP + proton + Nicotinamide adenine dinucleotide phosphate - reduced <-> 6-methyl-3-hydroxy-octanoyl-ACP + Nicotinamide adenine dinucleotide phosphate in the cytosol. 6-methyl-3-oxo-octanoyl-ACPNADP+ oxidoreductase (EC 1.1.1.100), encoded by Q99_RS04405.
- 6-methyl-3-hydroxy-octanoyl-ACP -> 6-methyl-trans-oct-2-enoyl-ACP + Water in the cytosol. 6-methyl-3-hydroxy-octanoyl-ACP hydro-lyase (EC 4.2.1.59), no gene assigned.
- 6-methyl-trans-oct-2-enoyl-ACP + proton + Nicotinamide adenine dinucleotide - reduced -> 6-methyl-octanoyl-ACP + Nicotinamide adenine dinucleotide in the cytosol. 6-methyl-trans-oct-2-enoyl-ACPNAD+ oxidoreductase (A-specific) (EC 1.3.1.9), encoded by Q99_RS20480.
- 6-methyl-octanoyl-ACP + proton + Malonyl-[acyl-carrier protein] -> 8-methyl-3-oxo-decanoyl-ACP + acyl carrier protein + Carbon dioxide in the cytosol. 6-methyl-octanoyl-ACPmalonyl-[acyl-carrier-protein] C-acyltransferase (decarboxylating) (EC 2.3.1.41), encoded by (Q99_RS04410 or Q99_RS20475) and Q99_RS04385.
- 8-methyl-3-oxo-decanoyl-ACP + proton + Nicotinamide adenine dinucleotide phosphate - reduced <-> 8-methyl-3-hydroxy-decanoyl-ACP + Nicotinamide adenine dinucleotide phosphate in the cytosol. 8-methyl-3-oxo-decanoyl-ACPNADP+ oxidoreductase (EC 1.1.1.100), encoded by Q99_RS04405.
- 8-methyl-3-hydroxy-decanoyl-ACP -> 8-methyl-trans-dec-2-enoyl-ACP + Water in the cytosol. 8-methyl-3-hydroxy-decanoyl-ACP hydro-lyase (EC 4.2.1.59), no gene assigned.
- 8-methyl-trans-dec-2-enoyl-ACP + proton + Nicotinamide adenine dinucleotide - reduced -> 8-methyl-decanoyl-ACP + Nicotinamide adenine dinucleotide in the cytosol. 8-methyl-trans-dec-2-enoyl-ACPNAD+ oxidoreductase (A-specific) (EC 1.3.1.9), encoded by Q99_RS20480.
- 8-methyl-decanoyl-ACP + proton + Malonyl-[acyl-carrier protein] -> 10-methyl-3-oxo-dodecanoyl-ACP + acyl carrier protein + Carbon dioxide in the cytosol. 8-methyl-decanoyl-ACPmalonyl-[acyl-carrier-protein] C-acyltransferase (decarboxylating) (EC 2.3.1.41), encoded by Q99_RS04385 and (Q99_RS04410 or Q99_RS20475).
- 10-methyl-3-oxo-dodecanoyl-ACP + proton + Nicotinamide adenine dinucleotide phosphate - reduced <-> 10-methyl-3-hydroxy-dodecanoyl-ACP + Nicotinamide adenine dinucleotide phosphate in the cytosol. 10-methyl-3-oxo-dodecanoyl-ACPNADP+ oxidoreductase (EC 1.1.1.100), encoded by Q99_RS04405.
- 10-methyl-3-hydroxy-dodecanoyl-ACP -> 10-methyl-trans-dodec-2-enoyl-ACP + Water in the cytosol. 10-methyl-3-hydroxy-dodecanoyl-ACP hydro-lyase (EC 4.2.1.59), no gene assigned.
- 10-methyl-trans-dodec-2-enoyl-ACP + proton + Nicotinamide adenine dinucleotide - reduced -> 10-methyl-dodecanoyl-ACP + Nicotinamide adenine dinucleotide in the cytosol. 10-methyl-trans-dodec-2-enoyl-ACPNAD+ oxidoreductase (A-specific) (EC 1.3.1.9), encoded by Q99_RS20480.
- 10-methyl-dodecanoyl-ACP + proton + Malonyl-[acyl-carrier protein] -> 12-methyl-3-oxo-tetra-decanoyl-ACP + acyl carrier protein + Carbon dioxide in the cytosol. 10-methyl-dodecanoyl-ACPmalonyl-[acyl-carrier-protein] C-acyltransferase (decarboxylating) (EC 2.3.1.41), encoded by (Q99_RS20475 or Q99_RS04410) and Q99_RS04385.
- 12-methyl-3-oxo-tetra-decanoyl-ACP + proton + Nicotinamide adenine dinucleotide phosphate - reduced <-> 12-methyl-3-hydroxy-tetra-decanoyl-ACP + Nicotinamide adenine dinucleotide phosphate in the cytosol. 12-methyl-3-oxo-tetra-decanoyl-ACPNADP+ oxidoreductase (EC 1.1.1.100), encoded by Q99_RS04405.
- 12-methyl-3-hydroxy-tetra-decanoyl-ACP -> 12-methyl-trans-tetra-dec-2-enoyl-ACP + Water in the cytosol. 12-methyl-3-hydroxy-tetra-decanoyl-ACP hydro-lyase (EC 4.2.1.59), no gene assigned.
- 12-methyl-trans-tetra-dec-2-enoyl-ACP + proton + Nicotinamide adenine dinucleotide - reduced -> 12-methyl-tetra-decanoyl-ACP + Nicotinamide adenine dinucleotide in the cytosol. 12-methyl-trans-tetra-dec-2-enoyl-ACPNAD+ oxidoreductase (A-specific) (EC 1.3.1.9), encoded by Q99_RS20480.
- 12-methyl-tetra-decanoyl-ACP + proton + Malonyl-[acyl-carrier protein] -> 14-methyl-3-oxo-hexa-decanoyl-ACP + acyl carrier protein + Carbon dioxide in the cytosol. 12-methyl-tetra-decanoyl-ACPmalonyl-[acyl-carrier-protein] C-acyltransferase (decarboxylating) (EC 2.3.1.41), encoded by (Q99_RS20475 or Q99_RS04410) and Q99_RS04385.
- 14-methyl-3-oxo-hexa-decanoyl-ACP + proton + Nicotinamide adenine dinucleotide phosphate - reduced <-> 14-methyl-3-hydroxy-hexa-decanoyl-ACP + Nicotinamide adenine dinucleotide phosphate in the cytosol. 14-methyl-3-oxo-hexa-decanoyl-ACPNADP+ oxidoreductase (EC 1.1.1.100), encoded by Q99_RS04405.
- 14-methyl-3-hydroxy-hexa-decanoyl-ACP -> 14-methyl-trans-hexa-dec-2-enoyl-ACP + Water in the cytosol. 14-methyl-3-hydroxy-hexa-decanoyl-ACP hydro-lyase (EC 4.2.1.59), no gene assigned.
- 14-methyl-trans-hexa-dec-2-enoyl-ACP + proton + Nicotinamide adenine dinucleotide - reduced -> 14-methyl-hexa-decanoyl-ACP + Nicotinamide adenine dinucleotide in the cytosol. 14-methyl-trans-hexa-dec-2-enoyl-ACPNAD+ oxidoreductase (A-specific) (EC 1.3.1.9), encoded by Q99_RS20480.
- 10-methyl-trans-undec-2-enoyl-ACP + proton + Nicotinamide adenine dinucleotide - reduced -> 10-methyl-undecanoyl-ACP + Nicotinamide adenine dinucleotide in the cytosol. 10-methyl-trans-undec-2-enoyl-ACPNAD+ oxidoreductase (A-specific) (EC 1.3.1.9), encoded by Q99_RS20480.
- 10-methyl-undecanoyl-ACP + proton + Malonyl-[acyl-carrier protein] -> 12-methyl-3-oxo-tridecanoyl-ACP + acyl carrier protein + Carbon dioxide in the cytosol. 10-methyl-undecanoyl-ACPmalonyl-[acyl-carrier-protein] C-acyltransferase (decarboxylating) (EC 2.3.1.41), encoded by Q99_RS04385 and (Q99_RS20475 or Q99_RS04410).
- 12-methyl-3-oxo-tridecanoyl-ACP + proton + Nicotinamide adenine dinucleotide phosphate - reduced <-> 12-methyl-3-hydroxy-tridecanoyl-ACP + Nicotinamide adenine dinucleotide phosphate in the cytosol. 12-methyl-3-oxo-tridecanoyl-ACPNADP+ oxidoreductase (EC 1.1.1.100), encoded by Q99_RS04405.
- 12-methyl-trans-tridec-2-enoyl-ACP + proton + Nicotinamide adenine dinucleotide - reduced -> 12-methyl-tridecanoyl-ACP + Nicotinamide adenine dinucleotide in the cytosol. 12-methyl-trans-tridec-2-enoyl-ACPNAD+ oxidoreductase (A-specific) (EC 1.3.1.9), encoded by Q99_RS20480.
- 12-methyl-tridecanoyl-ACP + proton + Malonyl-[acyl-carrier protein] -> 14-methyl-3-oxo-pentadecanoyl-ACP + acyl carrier protein + Carbon dioxide in the cytosol. 12-methyl-tridecanoyl-ACPmalonyl-[acyl-carrier-protein] C-acyltransferase (decarboxylating) (EC 2.3.1.41), encoded by Q99_RS04385 and (Q99_RS04410 or Q99_RS20475).
- 14-methyl-3-oxo-pentadecanoyl-ACP + proton + Nicotinamide adenine dinucleotide phosphate - reduced <-> 14-methyl-3-hydroxy-pentadecanoyl-ACP + Nicotinamide adenine dinucleotide phosphate in the cytosol. 14-methyl-3-oxo-pentadecanoyl-ACPNADP+ oxidoreductase (EC 1.1.1.100), encoded by Q99_RS04405.
- 14-methyl-trans-pentadec-2-enoyl-ACP + proton + Nicotinamide adenine dinucleotide - reduced -> 14-methyl-pentadecanoyl-ACP + Nicotinamide adenine dinucleotide in the cytosol. 14-methyl-trans-pentadec-2-enoyl-ACPNAD+ oxidoreductase (A-specific) (EC 1.3.1.9), encoded by Q99_RS20480.
- 4-methyl-trans-pent-2-enoyl-ACP + proton + Nicotinamide adenine dinucleotide - reduced -> 4-methyl-pentanoyl-ACP + Nicotinamide adenine dinucleotide in the cytosol. 4-methyl-trans-pent-2-enoyl-ACPNAD+ oxidoreductase (A-specific) (EC 1.3.1.9), encoded by Q99_RS20480.
- 4-methyl-pentanoyl-ACP + proton + Malonyl-[acyl-carrier protein] -> 6-methyl-3-oxo-heptanoyl-ACP + acyl carrier protein + Carbon dioxide in the cytosol. 4-methyl-pentanoyl-ACPmalonyl-[acyl-carrier-protein] C-acyltransferase (decarboxylating) (EC 2.3.1.41), encoded by (Q99_RS20475 or Q99_RS04410) and Q99_RS04385.
- 6-methyl-3-oxo-heptanoyl-ACP + proton + Nicotinamide adenine dinucleotide phosphate - reduced <-> 6-methyl-3-hydroxy-heptanoyl-ACP + Nicotinamide adenine dinucleotide phosphate in the cytosol. 6-methyl-3-oxo-heptanoyl-ACPNADP+ oxidoreductase (EC 1.1.1.100), encoded by Q99_RS04405.
- 6-methyl-trans-hept-2-enoyl-ACP + proton + Nicotinamide adenine dinucleotide - reduced -> 6-methyl-heptanoyl-ACP + Nicotinamide adenine dinucleotide in the cytosol. 6-methyl-trans-hept-2-enoyl-ACPNAD+ oxidoreductase (A-specific) (EC 1.3.1.9), encoded by Q99_RS20480.
- 6-methyl-heptanoyl-ACP + proton + Malonyl-[acyl-carrier protein] -> 8-methyl-3-oxo-nonanoyl-ACP + acyl carrier protein + Carbon dioxide in the cytosol. 6-methyl-heptanoyl-ACPmalonyl-[acyl-carrier-protein] C-acyltransferase (decarboxylating) (EC 2.3.1.41), encoded by (Q99_RS04410 or Q99_RS20475) and Q99_RS04385.
- 8-methyl-3-oxo-nonanoyl-ACP + proton + Nicotinamide adenine dinucleotide phosphate - reduced <-> 8-methyl-3-hydroxy-nonanoyl-ACP + Nicotinamide adenine dinucleotide phosphate in the cytosol. 8-methyl-3-oxo-nonanoyl-ACPNADP+ oxidoreductase (EC 1.1.1.100), encoded by Q99_RS04405.
- 8-methyl-trans-non-2-enoyl-ACP + proton + Nicotinamide adenine dinucleotide - reduced -> 8-methyl-nonanoyl-ACP + Nicotinamide adenine dinucleotide in the cytosol. 8-methyl-trans-non-2-enoyl-ACPNAD+ oxidoreductase (A-specific) (EC 1.3.1.9), encoded by Q99_RS20480.
- 8-methyl-nonanoyl-ACP + proton + Malonyl-[acyl-carrier protein] -> 10-methyl-3-oxo-undecanoyl-ACP + acyl carrier protein + Carbon dioxide in the cytosol. 8-methyl-nonanoyl-ACPmalonyl-[acyl-carrier-protein] C-acyltransferase (decarboxylating) (EC 2.3.1.41), encoded by Q99_RS04385 and (Q99_RS20475 or Q99_RS04410).
- 10-methyl-3-oxo-undecanoyl-ACP + proton + Nicotinamide adenine dinucleotide phosphate - reduced <-> 10-methyl-3-hydroxy-undecanoyl-ACP + Nicotinamide adenine dinucleotide phosphate in the cytosol. 10-methyl-3-oxo-undecanoyl-ACPNADP+ oxidoreductase (EC 1.1.1.100), encoded by Q99_RS04405.
- ATP + Coenzyme A + tetradecanoate (n-C14:0) -> AMP + Diphosphate + Tetradecanoyl-CoA (n-C14:0CoA) in the cytosol. Fatty-Acid- Coenzyme A Ligase (Tetradecanoate) (EC 6.2.1.3), encoded by Q99_RS16080.
- ATP + Coenzyme A + Hexadecanoate (n-C16:0) -> AMP + Palmitoyl-CoA (n-C16:0CoA) + Diphosphate in the cytosol. C160 Fatty Acid Activation (EC 6.2.1.3), encoded by Q99_RS16080.
- ATP + Coenzyme A + Hexadecenoate (n-C16:1) <-> AMP + Hexadecenoyl-CoA (n-C16:1CoA) + Diphosphate in the cytosol. Fatty-Acid- Coenzyme A Ligase (Hexadecenoate), encoded by Q99_RS16080.
- ATP + Coenzyme A + octadecanoate (n-C18:0) -> AMP + Diphosphate + Stearoyl-CoA (n-C18:0CoA) in the cytosol. C180 Fatty Acid Activation (EC 6.2.1.3), encoded by Q99_RS16080.
- ATP + Coenzyme A + octadecenoate (n-C18:1) -> AMP + Octadecenoyl-CoA (n-C18:1CoA) + Diphosphate in the cytosol. C181 Fatty Acid Activation (EC 6.2.1.3), encoded by Q99_RS16080.
- ATP + Coenzyme A + Fatty acid (Anteiso-C15:0) <-> fa4coa,Anteiso-C15:0 CoA Anteisopentadecanoyl-CoA + AMP + Diphosphate in the cytosol. fatty-acid--CoA ligase (ANTEISO15) (EC 6.2.1.3), encoded by Q99_RS16080.
- ATP + Coenzyme A + Fatty acid (Anteiso-C17:0) <-> fa12coa,Anteiso-C17:0 CoA Anteisoheptadecanoyl-CoA + AMP + Diphosphate in the cytosol. fatty-acid--CoA ligase (ANTEISO17) (EC 6.2.1.3), encoded by Q99_RS16080.
- ATP + Coenzyme A + Fatty acid (Iso-C14:0) <-> AMP + fa1coa,Iso-C14:0 CoA Isotetradecanoyl-CoA + Diphosphate in the cytosol. fatty-acid--CoA ligase (ISO14) (EC 6.2.1.3), encoded by Q99_RS16080.
- ATP + Coenzyme A + Fatty acid (Iso-C15:0) <-> AMP + fa3coa,Iso-C15:0 CoA Isopentadecanoyl-CoA + Diphosphate in the cytosol. fatty-acid--CoA ligase (ISO15) (EC 6.2.1.3), encoded by Q99_RS16080.
- ATP + Coenzyme A + Fatty acid (iso-C16:0) <-> AMP + fa6coa,Iso-C16:0 CoA Isohexadecanoyl-CoA + Diphosphate in the cytosol. fatty-acid--CoA ligase (ISO16) (EC 6.2.1.3), encoded by Q99_RS16080.
- ATP + Coenzyme A + Fatty acid (Iso-C17:0) <-> AMP + fa11coa, Iso-C17:0 CoA Isoheptadecanoyl-CoA + Diphosphate in the cytosol. fatty-acid--CoA ligase (ISO17) (EC 6.2.1.3), encoded by Q99_RS16080.
- Acetyl-ACP + proton + Malonyl-[acyl-carrier protein] -> acyl carrier protein + Acetoacetyl-ACP + Carbon dioxide in the cytosol. beta-ketoacyl-ACP synthase (EC 2.3.1.41), encoded by (Q99_RS04410 or Q99_RS20475) and Q99_RS04385.
- Acetoacetyl-ACP + proton + Nicotinamide adenine dinucleotide phosphate - reduced <-> (3R)-3-Hydroxyacyl-[acyl-carrier protein] + Nicotinamide adenine dinucleotide phosphate in the cytosol. 3-oxoacyl-[acyl-carrier-protein] reductase (n-C4:0) (EC 1.1.1.100), encoded by Q99_RS04405.
- (3R)-3-Hydroxyacyl-[acyl-carrier protein] -> But-2-enoyl-[acyl-carrier protein] + Water in the cytosol. 3-hydroxyacyl-[acyl-carrier-protein] dehydratase (n-C4:0) (EC 4.2.1.59), no gene assigned.
- But-2-enoyl-[acyl-carrier protein] + proton + Nicotinamide adenine dinucleotide - reduced -> Butyryl-ACP (n-C4:0ACP) + Nicotinamide adenine dinucleotide in the cytosol. enoyl-[acyl-carrier-protein] reductase (NADH) (n-C4:0) (EC 1.3.1.9), encoded by Q99_RS20480.
- Butyryl-ACP (n-C4:0ACP) + proton + Malonyl-[acyl-carrier protein] -> 3-Oxohexanoyl-[acyl-carrier protein] + acyl carrier protein + Carbon dioxide in the cytosol. 3-oxoacyl-[acyl-carrier-protein] synthase (n-C6:0) (EC 2.3.1.41), encoded by Q99_RS04385 and (Q99_RS04410 or Q99_RS20475).
- 3-Oxohexanoyl-[acyl-carrier protein] + proton + Nicotinamide adenine dinucleotide phosphate - reduced <-> (R)-3-Hydroxyhexanoyl-[acyl-carrier protein] + Nicotinamide adenine dinucleotide phosphate in the cytosol. 3-oxoacyl-[acyl-carrier-protein] reductase (n-C6:0) (EC 1.1.1.100), encoded by Q99_RS04405.
- (R)-3-Hydroxyhexanoyl-[acyl-carrier protein] -> Water + trans-Hex-2-enoyl-[acyl-carrier protein] in the cytosol. 3-hydroxyacyl-[acyl-carrier-protein] dehydratase (n-C6:0) (EC 4.2.1.59), no gene assigned.
- proton + Nicotinamide adenine dinucleotide - reduced + trans-Hex-2-enoyl-[acyl-carrier protein] -> Hexanoyl-ACP (n-C6:0ACP) + Nicotinamide adenine dinucleotide in the cytosol. enoyl-[acyl-carrier-protein] reductase (NADH) (n-C6:0) (EC 1.3.1.9), encoded by Q99_RS20480.
- proton + Hexanoyl-ACP (n-C6:0ACP) + Malonyl-[acyl-carrier protein] -> 3-Oxooctanoyl-[acyl-carrier protein] + acyl carrier protein + Carbon dioxide in the cytosol. 3-oxoacyl-[acyl-carrier-protein] synthase (n-C8:0) (EC 2.3.1.41), encoded by (Q99_RS20475 or Q99_RS04410) and Q99_RS04385.
- 3-Oxooctanoyl-[acyl-carrier protein] + proton + Nicotinamide adenine dinucleotide phosphate - reduced <-> (R)-3-Hydroxyoctanoyl-[acyl-carrier protein] + Nicotinamide adenine dinucleotide phosphate in the cytosol. 3-oxoacyl-[acyl-carrier-protein] reductase (n-C8:0) (EC 1.1.1.100), encoded by Q99_RS04405.
- (R)-3-Hydroxyoctanoyl-[acyl-carrier protein] -> Water + trans-Oct-2-enoyl-[acyl-carrier protein] in the cytosol. 3-hydroxyacyl-[acyl-carrier-protein] dehydratase (n-C8:0) (EC 4.2.1.59), no gene assigned.
- proton + Nicotinamide adenine dinucleotide - reduced + trans-Oct-2-enoyl-[acyl-carrier protein] -> Nicotinamide adenine dinucleotide + Octanoyl-ACP (n-C8:0ACP) in the cytosol. enoyl-[acyl-carrier-protein] reductase (NADH) (n-C8:0) (EC 1.3.1.9), encoded by Q99_RS20480.
- proton + Malonyl-[acyl-carrier protein] + Octanoyl-ACP (n-C8:0ACP) -> 3-Oxodecanoyl-[acyl-carrier protein] + acyl carrier protein + Carbon dioxide in the cytosol. 3-oxoacyl-[acyl-carrier-protein] synthase (n-C10:0) (EC 2.3.1.41), encoded by (Q99_RS04410 or Q99_RS20475) and Q99_RS04385.
- 3-Oxodecanoyl-[acyl-carrier protein] + proton + Nicotinamide adenine dinucleotide phosphate - reduced <-> (R)-3-Hydroxydecanoyl-[acyl-carrier protein] + Nicotinamide adenine dinucleotide phosphate in the cytosol. 3-oxoacyl-[acyl-carrier-protein] reductase (n-C10:0) (EC 1.1.1.100), encoded by Q99_RS04405.
- (R)-3-Hydroxydecanoyl-[acyl-carrier protein] -> Water + trans-Dec-2-enoyl-[acyl-carrier protein] in the cytosol. 3-hydroxyacyl-[acyl-carrier-protein] dehydratase (n-C10:0) (EC 4.2.1.59), no gene assigned.
- proton + Nicotinamide adenine dinucleotide - reduced + trans-Dec-2-enoyl-[acyl-carrier protein] -> Decanoyl-ACP (n-C10:0ACP) + Nicotinamide adenine dinucleotide in the cytosol. enoyl-[acyl-carrier-protein] reductase (NADH) (n-C10:0) (EC 1.3.1.9), encoded by Q99_RS20480.
- Decanoyl-ACP (n-C10:0ACP) + proton + Malonyl-[acyl-carrier protein] -> 3-Oxododecanoyl-[acyl-carrier protein] + acyl carrier protein + Carbon dioxide in the cytosol. 3-oxoacyl-[acyl-carrier-protein] synthase (n-C12:0) (EC 2.3.1.41), encoded by (Q99_RS20475 or Q99_RS04410) and Q99_RS04385.
- 3-Oxododecanoyl-[acyl-carrier protein] + proton + Nicotinamide adenine dinucleotide phosphate - reduced <-> (R)-3-Hydroxydodecanoyl-[acyl-carrier protein] + Nicotinamide adenine dinucleotide phosphate in the cytosol. 3-oxoacyl-[acyl-carrier-protein] reductase (n-C12:0) (EC 1.1.1.100), encoded by Q99_RS04405.
- (R)-3-Hydroxydodecanoyl-[acyl-carrier protein] -> Water + trans-Dodec-2-enoyl-[acyl-carrier protein] in the cytosol. 3-hydroxyacyl-[acyl-carrier-protein] dehydratase (n-C12:0) (EC 4.2.1.59), no gene assigned.
- proton + Nicotinamide adenine dinucleotide - reduced + trans-Dodec-2-enoyl-[acyl-carrier protein] -> Dodecanoyl-ACP (n-C12:0ACP) + Nicotinamide adenine dinucleotide in the cytosol. enoyl-[acyl-carrier-protein] reductase (NADH) (n-C12:0) (EC 1.3.1.9), encoded by Q99_RS20480.
- Dodecanoyl-ACP (n-C12:0ACP) + proton + Malonyl-[acyl-carrier protein] -> 3-Oxotetradecanoyl-[acyl-carrier protein] + acyl carrier protein + Carbon dioxide in the cytosol. 3-oxoacyl-[acyl-carrier-protein] synthase (n-C14:0) (EC 2.3.1.41), encoded by Q99_RS04385 and (Q99_RS04410 or Q99_RS20475).
- 3-Oxotetradecanoyl-[acyl-carrier protein] + proton + Nicotinamide adenine dinucleotide phosphate - reduced <-> (R)-3-Hydroxytetradecanoyl-[acyl-carrier protein] + Nicotinamide adenine dinucleotide phosphate in the cytosol. 3-oxoacyl-[acyl-carrier-protein] reductase (n-C14:0) (EC 1.1.1.100), encoded by Q99_RS04405.
- (R)-3-Hydroxytetradecanoyl-[acyl-carrier protein] -> Water + trans-Tetradec-2-enoyl-[acyl-carrier protein] in the cytosol. 3-hydroxyacyl-[acyl-carrier-protein] dehydratase (n-C14:0) (EC 4.2.1.59), no gene assigned.
- proton + Nicotinamide adenine dinucleotide - reduced + trans-Tetradec-2-enoyl-[acyl-carrier protein] -> Myristoyl-ACP (n-C14:0ACP) + Nicotinamide adenine dinucleotide in the cytosol. enoyl-[acyl-carrier-protein] reductase (NADH) (n-C14:0) (EC 1.3.1.9), encoded by Q99_RS20480.
- proton + Malonyl-[acyl-carrier protein] + Myristoyl-ACP (n-C14:0ACP) -> 3-Oxohexadecanoyl-[acyl-carrier protein] + acyl carrier protein + Carbon dioxide in the cytosol. 3-oxoacyl-[acyl-carrier-protein] synthase (n-C16:0) (EC 2.3.1.41), encoded by Q99_RS04385 and (Q99_RS04410 or Q99_RS20475).
- 3-Oxohexadecanoyl-[acyl-carrier protein] + proton + Nicotinamide adenine dinucleotide phosphate - reduced <-> R-3-hydroxypalmitoyl-[acyl-carrier protein] + Nicotinamide adenine dinucleotide phosphate in the cytosol. 3-oxoacyl-[acyl-carrier-protein] reductase (n-C16:0) (EC 1.1.1.100), encoded by Q99_RS04405.
- R-3-hydroxypalmitoyl-[acyl-carrier protein] -> Water + trans-Hexadec-2-enoyl-[acyl-carrier protein] in the cytosol. 3-hydroxyacyl-[acyl-carrier-protein] dehydratase (n-C16:0) (EC 4.2.1.59), no gene assigned.
- proton + Nicotinamide adenine dinucleotide - reduced + trans-Hexadec-2-enoyl-[acyl-carrier protein] -> Nicotinamide adenine dinucleotide + Palmitoyl-ACP (n-C16:0ACP) in the cytosol. enoyl-[acyl-carrier-protein] reductase (NADH) (n-C16:0) (EC 1.3.1.9), encoded by Q99_RS20480.
- proton + Malonyl-[acyl-carrier protein] + Palmitoyl-ACP (n-C16:0ACP) -> 3-Oxooctadecanoyl-[acyl-carrier protein] + acyl carrier protein + Carbon dioxide in the cytosol. 3-oxoacyl-[acyl-carrier-protein] synthase (n-C18:0) (EC 2.3.1.41), encoded by Q99_RS04385 and (Q99_RS20475 or Q99_RS04410).
- 3-Oxooctadecanoyl-[acyl-carrier protein] + proton + Nicotinamide adenine dinucleotide phosphate - reduced <-> (R)-3-Hydroxyoctadecanoyl-[acyl-carrier protein] + Nicotinamide adenine dinucleotide phosphate in the cytosol. 3-oxoacyl-[acyl-carrier-protein] reductase (n-C18:0) (EC 1.1.1.100), encoded by Q99_RS04405.
- (R)-3-Hydroxyoctadecanoyl-[acyl-carrier protein] -> Water + trans-octadec-2-enoyl-[acyl-carrier protein] in the cytosol. 3-hydroxyacyl-[acyl-carrier-protein] dehydratase (n-C18:0) (EC 4.2.1.59), no gene assigned.
- proton + Nicotinamide adenine dinucleotide - reduced + trans-octadec-2-enoyl-[acyl-carrier protein] -> Nicotinamide adenine dinucleotide + Octadecanoyl-ACP (n-C18:0ACP) in the cytosol. enoyl-[acyl-carrier-protein] reductase (NADH) (n-C18:0) (EC 1.3.1.9), encoded by Q99_RS20480.